BiGGr 562_50417: Glutamate metabolism
Organism: Escherichia coli (genome 562.50417)
4 reactions and 6 genes.
The model file names no subsystems; reactions are grouped by the subsystem or pathway that their identifiers have in BiGG, VMH, KEGG or MetaCyc, so a group may be only a fragment of its pathway.

- L-glutamine + H2O => L-glutamate(1-) + ammonium in the periplasm. glutaminase (EC 1.4.1.13, 1.4.7.1, 3.5.1.2), encoded by IFLNKPJJ_00902.
- L-glutamate(1-) + hydron => gamma-aminobutyric acid + CO2 in the cytosol. Glutamate Decarboxylase (EC 4.1.1.15), encoded by IFLNKPJJ_00240 or IFLNKPJJ_02330.
- 2-oxoglutarate(2-) + L-glutamine + hydron + NADPH(4-) => 2 L-glutamate(1-) + NADP(3-) in the cytosol. glutamate synthase (NADPH) (EC 1.4.1.13), encoded by IFLNKPJJ_00571 and IFLNKPJJ_00572.
- ATP(4-) + L-glutamate(1-) + ammonium => ADP(3-) + L-glutamine + hydron + phosphate in the cytosol. glutamine synthetase (EC 6.3.1.2), encoded by IFLNKPJJ_04425.